Histidine metabolism in Escherichia coli KTE41
Subsystem of AGORA2 Escherichia coli KTE41, a genome-scale metabolic model of Escherichia coli KTE41, version 2.01. It holds 12 reactions and 10 genes.

reaction | equation | compartment | EC | gene rule | PMID
ATPPRT: ATP phosphoribosyltransferase | ATP + 5-Phospho-alpha-D-ribose 1-diphosphate => Diphosphate + 1-(5-Phosphoribosyl)-ATP | cytosol | 2.4.2.17 | 1169358.3.2787_1.peg | -
PRATPP: phosphoribosyl-ATP pyrophosphatase | H2O + 1-(5-Phosphoribosyl)-ATP => H+ + Diphosphate + 1-(5-Phosphoribosyl)-AMP | cytosol | 3.6.1.31 | 1169358.3.2794_5_4.peg | -
PRAMPC: phosphoribosyl-AMP cyclohydrolase | H2O + 1-(5-Phosphoribosyl)-AMP => 1-(5-Phosphoribosyl)-5-[(5-phosphoribosylamino)methylideneamino]imidazole-4-carboxamide | cytosol | 3.5.4.19 | 1169358.3.2794_5_4.peg | -
PRMICI: 1-(5-phosphoribosyl)-5-[(5-phosphoribosylamino)methylideneamino)imidazole-4-carboxamide isomerase | 1-(5-Phosphoribosyl)-5-[(5-phosphoribosylamino)methylideneamino]imidazole-4-carboxamide <=> 5-[(5-phospho-1-deoxyribulos-1-ylamino)methylideneamino]-1-(5-phosphoribosyl)imidazole-4-carboxamide | cytosol | 5.3.1.16 | 1169358.3.2792_6.peg | -
IG3PS: Imidazole-glycerol-3-phosphate synthase | L-glutamine + 5-[(5-phospho-1-deoxyribulos-1-ylamino)methylideneamino]-1-(5-phosphoribosyl)imidazole-4-carboxamide => 5-Amino-1-(5-Phospho-D-ribosyl)imidazole-4-carboxamide + D-erythro-1-(Imidazol-4-yl)glycerol 3-phosphate + L-glutamate + H+ | cytosol | 2.4.2.- | 1169358.3.2791_7.peg | -
IGPDH: imidazoleglycerol-phosphate dehydratase | D-erythro-1-(Imidazol-4-yl)glycerol 3-phosphate => H2O + 3-(Imidazol-4-yl)-2-oxopropyl phosphate | cytosol | 4.2.1.19 | 1169358.3.2790_11_8.peg | -
HSTPTr: Histidinol-phosphate aminotransferase (EC 2.6.1.9) | 2-Oxoglutarate + L-Histidinol phosphate <=> L-glutamate + 3-(Imidazol-4-yl)-2-oxopropyl phosphate | cytosol | 2.6.1.9 | 1169358.3.2789_9.peg | -
HISTP: histidinol-phosphatase | H2O + L-Histidinol phosphate => L-Histidinol + phosphate | cytosol | 3.1.3.15 | 1169358.3.2790_11_8.peg | -
HISTD: histidinol dehydrogenase | H2O + L-Histidinol + 2 NAD+ => 3 H+ + L-histidine + 2 NADH | cytosol | 1.1.1.23 | 1169358.3.2788_15.peg | -
HISTDOX: L-histidinol:NAD+ oxidoreductase | L-Histidinol + NAD+ <=> H+ + L-Histidinal + NADH | cytosol | - | WGC_RS10145 | -
HISTLOX: L-histidinal:NAD+ oxidoreductase | H2O + L-Histidinal + NAD+ => 2 H+ + L-histidine + NADH | cytosol | - | WGC_RS10145 | -
INHINDH: iad[c] amidohydrolase | H2O + Indole-3-acetamide => indole-3-acetate + Ammonium | cytosol | 3.5.1.4 | WGC_RS27810 or WGC_RS19200 | -

Genes: 1169358.3.2787_1.peg, 1169358.3.2788_15.peg, WGC_RS10145, 1169358.3.2790_11_8.peg, 1169358.3.2789_9.peg, 1169358.3.2791_7.peg, WGC_RS27810, WGC_RS19200, 1169358.3.2794_5_4.peg, 1169358.3.2792_6.peg